Reactions with no subsystem in Brachyspira pilosicoli B2904
Subsystem of Path2Models BMID000000142415, a genome-scale metabolic model of Brachyspira pilosicoli B2904. It holds 15 reactions and 21 genes.

1. O3-acetyl-L-serine:thiosulfate 2-amino-2-carboxyethyltransferase (reducing, L-cysteine-forming) (MNXR15807_i), EC 2.5.1.47, 2.5.1.49, 4.2.99.8
   H(+) + thioredoxin + trioxidosulfanidosulfate(1-) + O-acetyl-L-serine zwitterion ⇌ thioredoxin disulfide + acetate + L-cysteine zwitterion + HSO(3)(-)  (intracellular)
   Genes: B2904_orf1550 or B2904_orf2284

2. citrate oxaloacetate-lyase (forming acetate from the pro-S carboxymethyl group of citrate) (MNXR1171_i), EC 4.1.3.6
   citrate ⇌ acetate + oxaloacetate  (intracellular)
   Genes: B2904_orf1034

3. methanol:hydrogen-peroxide oxidoreductase (MNXR4427_i), EC 1.11.1.21, 1.11.1.6, 1.11.1.7
   2 H2O + formaldehyde ⇌ methanol + hydrogen peroxide  (intracellular)
   Genes: B2904_orf1588

4. R07464 (MNXR17318_i)
   4-methyl-5-(2-phosphonatooxyethyl)thiazole(2-) ⇌ C15815 + 1-deoxy-D-xylulose 5-phosphate(2-) + L-tyrosine zwitterion  (intracellular)
   Genes: B2904_orf1817

5. Cystathionine L-homocysteine-lyase (deaminating) (MNXR14767_i), EC 4.4.1.8
   H2O + cystathionine ⇌ homocysteine zwitterion + NH4(+) + pyruvate  (intracellular)
   Genes: B2904_orf860 or B2904_orf953

6. 2-Acetolactate pyruvate-lyase (carboxylating) (MNXR56370_i), EC 2.2.1.6
   pyruvate + 2-Hydroxyethyl-ThPP ⇌ H(+) + 2-acetyllactate + Thiamine diphosphate  (intracellular)
   Genes: B2904_orf1486 or B2904_orf1487

7. pyruvate:NAD+ 2-oxidoreductase (CoA-acetylating) (MNXR4132_i), EC 1.2.1.-, 1.2.1.51, 1.2.4.1, 1.8.1.4, 2.3.1.12
   CoA + pyruvate + NAD(+) ⇌ NADH(2-) + CO(2) + acetyl-CoA(4-)  (intracellular)
   Genes: B2904_orf428 or B2904_orf429

8. Tetrahydrosarcinapterin + Acetyl-CoA <=> 5-Methyl-H4SPT + CoA + CO (R10219_i), EC 2.3.1.-
   5,6,7,8-tetrahydrosarcinapterin + acetyl-CoA(4-) ⇌ 5-methyltetrahydrosarcinapterin(4-) + CoA + carbon monoxide(1+)  (intracellular)
   Genes: B2904_orf2098

9. 2-Oxoglutarate dehydrogenase complex (MNXR595_i), EC 1.2.1.52, 1.2.4.2, 1.8.1.4, 2.3.1.61
   CoA + 2-oxoglutarate + NAD(+) ⇌ NADH(2-) + CO(2) + succinyl-CoA(5-)  (intracellular)
   Genes: B2904_orf2454 or B2904_orf2455 or B2904_orf2456 or B2904_orf2457

10. 2-oxoglutarate:[dihydrolipoyllysine-residue succinyltransferase]-lipoyllysine 2-oxidoreductase (decarboxylating, acceptor-succinylating) (MNXR48458_i), EC 1.2.4.2
   2 H(+) + 2-oxoglutarate + Enzyme N6-(lipoyl)lysine ⇌ CO(2) + [Dihydrolipoyllysine-residue succinyltransferase] S-succinyldihydrolipoyllysine  (intracellular)
   Genes: B2904_orf2454 or B2904_orf2455 or B2904_orf2456 or B2904_orf2457

11. RXN-13158.c (MNXR5662_i), EC 1.1.1.85
   NAD(+) + (2R,3S)-3-isopropylmalate(2-) ⇌ NADH(2-) + CO(2) + 4-methyl-2-oxopentanoate  (intracellular)
   Genes: B2904_orf1481

12. citrate hydroxymutase (MNXR30608_i), EC 4.2.1.3
   isocitrate(3-) ⇌ citrate  (intracellular)
   Genes: B2904_orf1032

13. squalene synthase (MNXR55919_i), EC 2.5.1.21
   H(+) + 2 Farnesyl diphosphate + NADPH ⇌ 2 diphosphate(3-) + squalene + NADP(+)  (intracellular)
   Genes: B2904_orf631

14. 3-isopropylmalate dehydratase (MNXR6217_i), EC 4.2.1.33
   (2S)-2-isopropylmalate(2-) ⇌ (2R,3S)-3-isopropylmalate(2-)  (intracellular)
   Genes: B2904_orf1483 or B2904_orf1482

15. BIOMASS_REACTION
   glycine + L-tyrosine zwitterion + L-aspartate(1-) + L-lysinium(1+) + L-threonine zwitterion + L-isoleucine zwitterion + L-leucine zwitterion + L-valine zwitterion + L-argininium(1+) + L-asparagine zwitterion + glutamate(1-) + L-glutamine zwitterion + L-proline + L-histidine zwitterion + L-alanine zwitterion + L-serine + L-cysteine zwitterion + L-methionine zwitterion + L-phenylalanine + L-tryptophan zwitterion + AMP + GMP(3-) + CMP + UMP(2-) + dAMP + dGMP(2-) + dCMP(2-) + dTMP + glycogen + ATP → ADP + phosphate + biomass  (biomass)